One subsystem of AGORA 1.03 Lactobacillus salivarius HO66, ATCC 11741, a genome-scale metabolic model of Lactobacillus salivarius HO66, ATCC 11741: 7 reactions and 4 genes.

1. 4-hydroxythreonine-4-phosphate dehydrogenase
   2-Amino-3-oxo-4-phosphonooxybutyrate + H+ => 3-Amino-2-oxopropyl phosphate + CO2  (cytosol)

2. Erythrose 4-phosphate dehydrogenase, EC 1.2.1.72
   D-Erythrose 4-phosphate + H2O + NAD+ <=> 4-Phospho-D-erythronate + 2 H+ + NADH  (cytosol)
   Genes: 525364.3.peg.1119

3. O-Phospho-4-hydroxy-L-threonine:2-oxoglutarate aminotransferase, EC 2.6.1.52
   L-glutamate(1-) + 2-Oxo-3-hydroxy-4-phosphobutanoate <=> 2-Oxoglutarate + O-Phospho-4-hydroxy-L-threonine  (cytosol)
   Genes: 525364.3.peg.1235

4. 4-Hydroxy-L-threonine synthase, EC 4.2.3, 4.2.3.1
   H2O + O-Phospho-4-hydroxy-L-threonine => 4-Hydroxy-L-threonine + phosphate  (cytosol)
   Genes: 525364.3.peg.1526

5. Pyridoxamine Kinase, EC 2.7.1.35
   ATP + Pyridoxamine => ADP + H+ + Pyridoxamine 5-phosphate  (cytosol)
   Genes: 525364.3.peg.1386

6. Pyridoxal Kinase, EC 2.7.1.35
   ATP + Pyridoxal => ADP + H+ + Pyridoxal 5-phosphate  (cytosol)
   Genes: 525364.3.peg.1386

7. Pyridoxine Kinase, EC 2.7.1.35
   ATP + Pyridoxine => ADP + H+ + Pyridoxine 5-phosphate  (cytosol)
   Genes: 525364.3.peg.1386

Subsystem: Vitamin B6 metabolism